A KEGG organism pathway
Organism: Geobacillus sp. LC300 (Prokaryotes > Bacteria > Bacilli > Geobacillus)
Derived from the reference map by orthology, which does not show that the pathway is active here.
Only part of this genome's gene assignments is listed here.

Interactions and regulation (reference wiring, genes placed by orthology):
Key: -> activation, -| inhibition, => induced expression, =| repressed expression, --- binding, -+- dissociation, ..> indirect effect, -/- lost interaction, ... state change.
Orthophosphate is linked to IB49_05540 [phoR] (relation type not given)
Potassium cation -> IB49_08725 [kdpD]
Oxygen is linked to IB49_03175 [resE] (relation type not given)
the complex of IB49_16440 [cheA] + IB49_16800 [mcp] + IB49_03515 [cheW] -> IB49_16435 [cheB] (phosphorylation)
IB49_16435 [cheB] -| IB49_16800 [mcp] (demethylation)
IB49_02815 [cheR] -> IB49_16800 [mcp] (methylation)
Succinate/Fumarate is linked to IB49_13195 [dctS] (relation type not given)

Genes:
IB49_17590: malate dehydrogenase [K00027; EC 1.1.1.38]
IB49_18025: malate dehydrogenase [K00027; EC 1.1.1.38]
narZ (IB49_01145): nitrate reductase [K00370; EC 1.7.5.1, 1.7.99.-]
narH (IB49_01150): nitrate reductase [K00371; EC 1.7.5.1, 1.7.99.-]
IB49_01160: nitrate reductase [K00374; EC 1.7.5.1, 1.7.99.-]
IB49_13285: cytochrome D ubiquinol oxidase subunit I [K00425; EC 7.1.1.7]
IB49_13290: cytochrome D ubiquinol oxidase subunit II [K00426; EC 7.1.1.7]
IB49_02815: chemotaxis protein CheR [K00575; EC 2.1.1.80]
IB49_00260: acetyl-CoA acetyltransferase [K00626; EC 2.3.1.9]
IB49_01860: acetyl-CoA acetyltransferase [K00626; EC 2.3.1.9]
IB49_09535: acetyl-CoA acetyltransferase [K00626; EC 2.3.1.9]
IB49_02335: glutaminase [K01425; EC 3.5.1.2]
IB49_08735: potassium-transporting ATPase subunit B [K01547; EC 7.2.2.6]
IB49_00155: glutamine synthetase [K01915; EC 6.3.1.2]
IB49_16875: glutamine synthetase [K01915; EC 6.3.1.2]
IB49_15680: heme A synthase [K02259; EC 1.17.99.9]
IB49_16460: RNA polymerase sigma factor SigD [K02405]
IB49_04515: flagellar motor protein MotA [K02556]
IB49_07385: RNA polymerase sigma54 factor [K03092]
IB49_16800: chemotaxis protein [K03406]
IB49_16440: chemotaxis protein CheA [K03407; EC 2.7.13.3]
IB49_03515: chemotaxis protein CheW [K03408]
IB49_16435: chemotaxis protein CheY [K03412; EC 3.1.1.61, 3.5.1.44]
IB49_11990: peptidase S1 [K04771; EC 3.4.21.107]
IB49_18250: peptidase M15 [K07260; EC 3.4.17.14]
IB49_05540: alkaline phosphatase [K07636; EC 2.7.13.3]
IB49_08725: histidine kinase [K07646; EC 2.7.13.3]
IB49_03175: histidine kinase [K07651; EC 2.7.13.3]
IB49_10000: histidine kinase [K07652; EC 2.7.13.3]
IB49_01190: histidine kinase [K07697; EC 2.7.13.3]
IB49_18430: histidine kinase [K07697; EC 2.7.13.3]
IB49_07915: histidine kinase [K07777; EC 2.7.13.3]
IB49_03140: histidine kinase [K08082; EC 2.7.13.3]
IB49_01625: C4-dicarboxylate ABC transporter permease [K11689]
IB49_13195: histidine kinase [K11691; EC 2.7.13.3]
IB49_15000: sporulation kinase [K13533; EC 2.7.13.3]
IB49_12620: protein tyrosine phosphatase [K25307; EC 3.1.3.48]

The pathway described above: Two-component system - Geobacillus sp. LC300
KEGG pathway gel02020
Class: Environmental Information Processing > Signal transduction
